Pathway: Nitrotoluene degradation - Pandoraea pnomenusa 3kgm
KEGG pathway ppk00633
Organism: Pandoraea pnomenusa 3kgm (Prokaryotes > Bacteria > Betaproteobacteria > Pandoraea)
The steps and any description are KEGG's general ones. This genome's genes are matched to them by orthology.
Class: Metabolism > Xenobiotics biodegradation and metabolism

[Reactions]
* Trinitrotoluene => 4-Hydroxylamino-2,6-dinitrotoluene. Trinitrotoluene + 2 NADPH + 2 H+ <=> 4-Hydroxylamino-2,6-dinitrotoluene + 2 NADP+ + H2O (R08014, EC 1.-.-.-). Catalysed by N-ethylmaleimide reductase: U875_02585.
* Trinitrotoluene => 4-Hydroxylamino-2,6-dinitrotoluene. Trinitrotoluene + 2 NADH + 2 H+ <=> 4-Hydroxylamino-2,6-dinitrotoluene + 2 NAD+ + H2O (R08017, EC 1.-.-.-). Catalysed by N-ethylmaleimide reductase: U875_02585.
* Trinitrotoluene => 2-Hydroxylamino-4,6-dinitrotoluene. Trinitrotoluene + 2 NADH + 2 H+ <=> 2-Hydroxylamino-4,6-dinitrotoluene + 2 NAD+ + H2O (R08042, EC 1.-.-.-). Catalysed by N-ethylmaleimide reductase: U875_02585.
* 2,4-Dinitrotoluene => 4-Methyl-5-nitrocatechol. 2,4-Dinitrotoluene + NADH + Oxygen + H+ <=> 4-Methyl-5-nitrocatechol + NAD+ + Nitrite (R09233, EC 1.14.12.24). Catalysed by naphthalene 1,2-dioxygenase ferredoxin component: U875_04305; naphthalene 1,2-dioxygenase ferredoxin reductase component: U875_04290.
